One subsystem of AGORA2 Escherichia coli EC4436, a genome-scale metabolic model of Escherichia coli EC4436, version 2.01: 37 reactions and 40 genes.

- 2-Aryl-2-methylmalonate + proton ⇌ 2-Arylpropionate + Carbon dioxide in the cytosol. 2-Aryl-2-methylmalonate carboxy-lyase, encoded by WP_001283490.1 or ECEC4436_RS10620.
- Aldophosphamide + proton + Nicotinamide adenine dinucleotide - reduced ⇌ Alcophosphamide + Nicotinamide adenine dinucleotide in the cytosol. alcophosphamide:NAD+ oxidoreductase, encoded by ECEC4436_RS17525 or ECEC4436_RS16190 or ECEC4436_RS01095 or ECEC4436_RS23505 or ECEC4436_RS04710.
- Water + Nicotinamide adenine dinucleotide + o-Formylbenzoic acid ⇌ 2 proton + Nicotinamide adenine dinucleotide - reduced + Phthalate in the cytosol. 2-carboxybenzaldehyde dehydrogenase, encoded by ECEC4436_RS05650 or WP_000799956.1.
- Cyclohexylamine + Water + O2 → Cyclohexanone + Hydrogen peroxide + Ammonium in the cytosol. Cyclohexylamine:oxygen oxidoreductase (deaminating), encoded by ECEC4436_RS09675 or WP_001094279.1.
- (1-Hydroxycyclohexan-1-yl)acetyl-CoA ⇌ Acetyl-CoA + Cyclohexanone + proton in the cytosol. (1-Hydroxycyclohexan-1-yl)acetyl-CoA cyclohexanone-lyase, encoded by ECEC4436_RS23370 or WP_001013525.1.
- 6-Oxohexanoate + proton ⇌ Cyclohexan-1,2-dione + Water in the cytosol. cyclohexane-1,2-dione acylhydrolase (decyclizing), encoded by ECEC4436_RS12090.
- cis-2-Chlorodienelactone ⇌ trans-2-Chlorodienelactone in the cytosol. cis-2-Chloro-4-carboxymethylenebut-2-en-1,4-olide cis-trans-isomerase, encoded by ECEC4436_RS12095 or WP_001303591.1.
- cis-3-Chloro-2-propene-1-ol + Nicotinamide adenine dinucleotide ⇌ cis-3-Chloroallyl aldehyde + proton + Nicotinamide adenine dinucleotide - reduced in the cytosol. cis-3-Chloro-2-propene-1-ol:NAD+ oxidoreductase, encoded by ECEC4436_RS04710 or ECEC4436_RS23505 or ECEC4436_RS01095 or ECEC4436_RS16190 or ECEC4436_RS17525.
- Cephalosporin C + Water ⇌ Acetate + Deacetylcephalosporin C + proton in the cytosol. Cephalosporin-C acetylhdrolase, encoded by WP_072140340.1.
- Dichloromethane + Water ⇌ 2 Hydrochloric Acid + formaldehyde in the cytosol. Dichloromethane chloride-lyase (chloride-hydrolysing), encoded by WP_000281680.1 or ECEC4436_RS03420 or ECEC4436_RS07410.
- formaldehyde + Mycothiol + Nicotinamide adenine dinucleotide ⇌ proton + Nicotinamide adenine dinucleotide - reduced + S-Formylmycothiol in the cytosol. formaldehyde:NAD+ oxidoreductase (mycothiol-formylating), encoded by ECEC4436_RS05650 or WP_000799956.1.
- 5,6-Dihydro-5-fluorouracil + Water ⇌ alpha-Fluoro-beta-ureidopropionic acid + proton in the cytosol. 5,6-dihydro-5-fluorouracil amidohydrolase, encoded by ECEC4436_RS01620.
- 5-Deoxy-5-fluorocytidine + Water + proton ⇌ 5-Deoxy-5-fluorouridine + Ammonium in the cytosol. 5-deoxy-5-fluorocytidine aminohydrolase, encoded by ECEC4436_RS22480.
- Water + N-Formimino-L-aspartate ⇌ N-Formyl-L-aspartate + Ammonium in the cytosol. N-Formimino-L-aspartate iminohydrolase, encoded by ECEC4436_RS22545.
- 5-Fluorodeoxyuridine + ATP ⇌ 5-Fluorodeoxyuridine monophosphate + ADP in the cytosol. ATP:5-fluorodeoxyuridine 5-phosphotransferase, encoded by WP_001173673.1.
- 5-Fluorouridine + ATP ⇌ 5-Fluorouridine monophosphate + ADP in the cytosol. ATP:5-fluorouridine 5-phosphotransferase, encoded by ECEC4436_RS08685 or WP_000808390.1.
- 5-Fluorouracil + proton + 5-Phospho-alpha-D-ribose 1-diphosphate ⇌ 5-Fluorouridine monophosphate + Diphosphate in the cytosol. 5-fluorouridine monophosphate:diphosphate phospho-alpha-D-ribosyl-transferase, encoded by ECEC4436_RS11270 or WP_000334221.1.
- ATP + Guanidinoethyl methyl phosphate ⇌ ADP + proton + N-Phosphoguanidinoethyl methyl phosphate in the cytosol. ATP:guanidinoethyyl-methyl-phosphate phosphotransferase, encoded by WP_000529576.1 or ECEC4436_RS10050.
- 3-Hydroxyaminophenol ⇌ Aminohydroquinone in the cytosol. 3-(hydroxyamino)phenol hydroxymutase, encoded by WP_010904532.1.
- 4-Hydroxybenzoylformate + proton ⇌ 4-Hydroxybenzaldehyde (iJN746) + Carbon dioxide in the cytosol. 4-Hydroxybenzoylformate carboxy-lyase, encoded by ECEC4436_RS14365.
- Chloral Hydrate + proton + Nicotinamide adenine dinucleotide - reduced → Trichloroethanol + Water + Nicotinamide adenine dinucleotide in the cytosol. Trichloroethanol:NAD+ Oxidoreductase (EC 1.1.1.1), encoded by ECEC4436_RS01095 or ECEC4436_RS04710 or ECEC4436_RS23505 or ECEC4436_RS17525 or ECEC4436_RS16190. KEGG R07105.
- 2-Hydroxy-4-hydroxymethyl-benzaldehyde + Water + Nicotinamide adenine dinucleotide ⇌ 4-Hydroxymethylsalicylate + 2 proton + Nicotinamide adenine dinucleotide - reduced in the cytosol. 4-Hydroxymethylsalicylaldehyde: NAD+ Oxidoreductase, encoded by WP_000799956.1 or ECEC4436_RS05650.
- 1-Hydroxy-2-naphthaldehyde + Water + Nicotinamide adenine dinucleotide ⇌ 1-Hydroxy-2-naphthoate + 2 proton + Nicotinamide adenine dinucleotide - reduced in the cytosol. 1-Hydroxy-2-naphthaldehyde: NAD+ Oxidoreductase, encoded by ECEC4436_RS05650 or WP_000799956.1.
- 6-Oxo-2-hydroxycyclohexane-1-carboxyl-CoA + Water ⇌ 3-Hydroxypimelyl-CoA + proton in the cytosol. 2-hydroxy-6-oxocyclohexane-1-carbonyl-CoA hydrolase (decyclizing), encoded by ECEC4436_RS12005 or ECEC4436_RS23355.
- 4-Hydroxy-5-phenyltetrahydro-1,3-oxazin-2-one + Nicotinamide adenine dinucleotide ⇌ 5-Phenyl-1,3-oxazinane-2,4-dione + proton + Nicotinamide adenine dinucleotide - reduced in the cytosol. 4-hydroxy-5-phenyltetrahydro-1,3-oxazin-2-one:NAD+ oxidoreductase, encoded by ECEC4436_RS17525 or ECEC4436_RS16190 or ECEC4436_RS01095 or ECEC4436_RS23505 or ECEC4436_RS04710.
- 3-Isopropylbut-3-enoyl-CoA + Water ⇌ 3-Isopropylbut-3-enoic acid + Coenzyme A + 2 proton in the cytosol. 3-Isopropylbut-3-enoyl-CoA thioesterase, encoded by ECEC4436_RS23355 or ECEC4436_RS12005.
- 2-Oxocyclohexane-1-carbonyl-CoA + Water ⇌ 2 proton + Pimeloyl-CoA in the cytosol. 2-Ketocyclohexane-1-carboxyl-CoA Hydrolase, encoded by ECEC4436_RS12005 or ECEC4436_RS23355.
- ATP + Deoxy-5-methylcytidylate ⇌ 5-Methyldeoxycytidine diphosphate + ADP in the cytosol. ATP:5-methyldeoxycytidine-5-phosphate phosphotransferase, encoded by WP_000224573.1.
- Water + 2-Hydroxy-3-methylbenzaldehyde + Nicotinamide adenine dinucleotide ⇌ 3-Methylsalicylate + 2 proton + Nicotinamide adenine dinucleotide - reduced in the cytosol. 3-Methylsalicylaldehyde: NAD+ Oxidoreductase, encoded by WP_000799956.1 or ECEC4436_RS05650.
- 1-Naphthaldehyde + Water + Nicotinamide adenine dinucleotide ⇌ alpha-Naphthoic acid + 2 proton + Nicotinamide adenine dinucleotide - reduced in the cytosol. 1-Naphthaldehyde: NAD+ Oxidoreductase, encoded by WP_000799956.1 or ECEC4436_RS05650.
- 2-Naphthaldehyde + Water + Nicotinamide adenine dinucleotide ⇌ beta-Naphthoic acid + 2 proton + Nicotinamide adenine dinucleotide - reduced in the cytosol. 2-Naphthaldehyde: NAD+ Oxidoreductase, encoded by WP_000799956.1 or ECEC4436_RS05650.
- Water + Penicillin ⇌ proton + Penicilloic acid in the cytosol. Penicillin hydrolase, encoded by ECEC4436_RS01620.
- Water + Penicillin G → Benzylpenicilloic acid + proton in the cytosol. Penicillin G Hydrolase, encoded by ECEC4436_RS01620.
- 2-Phenyl-1,3-propanediol monocarbamate + Nicotinamide adenine dinucleotide ⇌ 3-Carbamoyl-2-phenylpropionaldehyde + proton + Nicotinamide adenine dinucleotide - reduced in the cytosol. 2-phenyl-1,3-propanediol monocarbamate:NAD+ oxidoreductase, encoded by ECEC4436_RS23505 or ECEC4436_RS04710 or ECEC4436_RS01095 or ECEC4436_RS16190 or ECEC4436_RS17525.
- Nicotinamide adenine dinucleotide + trans-3-Chloro-2-propene-1-ol ⇌ proton + Nicotinamide adenine dinucleotide - reduced + trans-3-Chloroallyl aldehyde in the cytosol. trans-3-Chloro-2-propene-1-ol:NAD+ oxidoreductase, encoded by ECEC4436_RS01095 or ECEC4436_RS23505 or ECEC4436_RS04710 or ECEC4436_RS17525 or ECEC4436_RS16190.
- 6-Thioinosine 5-monophosphate + Water + Nicotinamide adenine dinucleotide ⇌ 6-Thioxanthine 5-monophosphate + proton + Nicotinamide adenine dinucleotide - reduced in the cytosol. 6-thioinosine 5-monophosphate:NAD+ oxidoreductase, encoded by WP_001299507.1.
- ATP + Viomycin ⇌ ADP + proton + O-Phosphoviomycin in the cytosol. ATP:viomycin O-phosphotransferase, encoded by ECEC4436_RS19410 or WP_000024297.1 or WP_000002907.1 or ECEC4436_RS02235.

Subsystem: Xenobiotics metabolism